A KEGG organism pathway
Organism: Brucella pinnipedialis 6/566 (Prokaryotes > Bacteria > Alphaproteobacteria > Brucella) (part 2 of 2)
Derived from the reference map by orthology, which does not show that the pathway is active here.

Further reactions:
* Acetyl-CoA <=> Malonyl-CoA. ATP + Acetyl-CoA + HCO3- <=> ADP + Orthophosphate + Malonyl-CoA (R00742, EC 6.4.1.2). Catalysed by acetyl-CoA carboxylase, biotin carboxylase subunit: accC (DK65_463); acetyl-CoA carboxylase carboxyl transferase subunit alpha: accA (DK65_1504); acetyl-CoA carboxylase carboxyl transferase subunit beta: accD (DK65_1432); acetyl-CoA carboxylase biotin carboxyl carrier protein: accB (DK65_462).
* Acetaldehyde <=> Acetate. Acetaldehyde + NAD+ + H2O <=> Acetate + NADH + H+ (R00710, EC 1.2.1.3). Catalysed by aldehyde dehydrogenase (NAD+): DK65_2639, aldA (DK65_2961).
* Acetate <=> Acetyl-CoA. ATP + Acetate + CoA <=> AMP + Diphosphate + Acetyl-CoA (R00235, EC 6.2.1.1). Catalysed by acetyl-CoA synthetase: acs (DK65_1704), DK65_3169.
* Acetaldehyde <=> Acetate. Acetaldehyde + NADP+ + H2O <=> Acetate + NADPH + H+ (R00711, EC 1.2.1.-). Catalysed by aldehyde dehydrogenase: acoD (DK65_1168).
* Malonyl-CoA <=> Dodecanoyl-[acyl-carrier protein]. Malonyl-CoA + Acetyl-CoA <=> Dodecanoyl-[acyl-carrier protein] (R11671). Catalysed by 3-oxoacyl-[acyl-carrier protein] reductase: DK65_2109, DK65_2426, DK65_2640, DK65_2865, fabG (DK65_902); enoyl-[acyl-carrier protein] reductase I: DK65_1373, DK65_937; [acyl-carrier-protein] S-malonyltransferase: fabD.
* L-Aspartate <=> Oxaloacetate. L-Aspartate + 2-Oxoglutarate <=> Oxaloacetate + L-Glutamate (R00355, EC 2.6.1.1). Catalysed by aspartate aminotransferase: DK65_1987.
* Oxaloacetate <=> Phosphoenolpyruvate. ATP + Oxaloacetate <=> ADP + Phosphoenolpyruvate + CO2 (R00341, EC 4.1.1.49). Catalysed by phosphoenolpyruvate carboxykinase (ATP): pckA (DK65_1446).
* Phosphoenolpyruvate + Glycerone <=> Pyruvate + Glycerone phosphate (R01012, EC 2.7.1.121). Catalysed by phosphoenolpyruvate---glycerone phosphotransferase subunit DhaK: DK65_1870, DK65_1872.
* Pyruvate <=> Phosphoenolpyruvate. ATP + Pyruvate <=> ADP + Phosphoenolpyruvate (R00200, EC 2.7.1.40). Catalysed by pyruvate kinase: pyk (DK65_1757).
* Pyruvate <=> Acetyl-CoA. Pyruvate + CoA + NAD+ <=> Acetyl-CoA + CO2 + NADH + H+ (R00209, EC 1.2.1.104). Catalysed by pyruvate dehydrogenase E1 component subunit alpha: pdhA (DK65_245); pyruvate dehydrogenase E1 component subunit beta: DK65_246; dihydrolipoyl dehydrogenase: lpdA; pyruvate dehydrogenase E2 component (dihydrolipoyllysine-residue acetyltransferase): DK65_2422, DK65_247.
* 4-Coumarate <=> 4-Hydroxystyrene. 4-Coumarate <=> 4-Hydroxystyrene + CO2 (R02952, EC 4.1.1.102). Catalysed by flavin prenyltransferase: DK65_2184.
* L-Tyrosine <=> 3-(4-Hydroxyphenyl)pyruvate. L-Tyrosine + 2-Oxoglutarate <=> 3-(4-Hydroxyphenyl)pyruvate + L-Glutamate (R00734, EC 2.6.1.1, 2.6.1.9). Catalysed by aspartate aminotransferase: DK65_1987; histidinol-phosphate aminotransferase: hisC, DK65_723.
* Dimethylallyl diphosphate <=> tRNA containing 6-isopentenyladenosine. Dimethylallyl diphosphate + tRNA adenine <=> Diphosphate + tRNA containing 6-isopentenyladenosine (R01122, EC 2.5.1.75). Catalysed by tRNA dimethylallyltransferase: miaA (DK65_2086).
* Dimethylallyl diphosphate <=> 1-Hydroxy-2-methyl-2-butenyl 4-diphosphate. Dimethylallyl diphosphate + 2 Oxidized ferredoxin + H2O <=> 1-Hydroxy-2-methyl-2-butenyl 4-diphosphate + 2 Reduced ferredoxin + 2 H+ (R08210, EC 1.17.7.4). Catalysed by 4-hydroxy-3-methylbut-2-en-1-yl diphosphate reductase: ispH.
* Menaquinone <=> Menaquinol. Menaquinone + H+ + NADH <=> Menaquinol + NAD+ (R02964, EC 1.6.5.2). Catalysed by NAD(P)H dehydrogenase (quinone): wrbA (DK65_329).
* Isochorismate <=> (2S,3S)-2,3-Dihydro-2,3-dihydroxybenzoate. Isochorismate + H2O <=> (2S,3S)-2,3-Dihydro-2,3-dihydroxybenzoate + Pyruvate (R03037, EC 3.3.2.1). Catalysed by bifunctional isochorismate lyase / aryl carrier protein: entB (DK65_2442).
* (2S,3S)-2,3-Dihydro-2,3-dihydroxybenzoate <=> 2,3-Dihydroxybenzoate. (2S,3S)-2,3-Dihydro-2,3-dihydroxybenzoate + NAD+ <=> 2,3-Dihydroxybenzoate + NADH + H+ (R01505, EC 1.3.1.28). Catalysed by 2,3-dihydro-2,3-dihydroxybenzoate dehydrogenase: DK65_2443.
* 2,3-Dihydroxybenzoate <=> Enterochelin. 6 ATP + 3 2,3-Dihydroxybenzoate + 3 L-Serine <=> Enterochelin + 6 AMP + 6 Diphosphate (R07644, EC 6.3.2.14). Catalysed by bifunctional isochorismate lyase / aryl carrier protein: entB; enterobactin synthetase component D / holo-[acyl-carrier protein] synthase: DK65_2445; 2,3-dihydroxybenzoate---[aryl-carrier protein] ligase: DK65_2441; L-serine---[L-seryl-carrier protein] ligase: DK65_2439.
* Phylloquinol <=> Phylloquinone. Phylloquinone + NADH + H+ <=> Phylloquinol + NAD+ (R03816, EC 1.6.5.2). Catalysed by NAD(P)H dehydrogenase (quinone): wrbA.
* 2-Oxoglutarate <=> Succinyl-CoA. 2-Oxoglutarate + CoA + NAD+ <=> Succinyl-CoA + CO2 + NADH + H+ (R08549, EC 1.2.1.105). Catalysed by 2-oxoglutarate dehydrogenase E1 component: sucA (DK65_1598); dihydrolipoyl dehydrogenase: lpdA; 2-oxoglutarate dehydrogenase E2 component (dihydrolipoamide succinyltransferase): sucB (DK65_1599).
* L-Glutamate <=> 2-Oxoglutarate. 2 L-Glutamate + NADP+ <=> L-Glutamine + 2-Oxoglutarate + NADPH + H+ (R00114, EC 1.4.1.13). Catalysed by glutamate synthase (NADPH) large chain: DK65_2405; glutamate synthase (NADPH) small chain: gltD (DK65_2404).
* L-Glutamate <=> L-Glutamyl 5-phosphate. ATP + L-Glutamate <=> ADP + L-Glutamyl 5-phosphate (R00239, EC 2.7.2.11). Catalysed by glutamate 5-kinase: proB (DK65_1674).
* L-Glutamate <=> N-Acetyl-L-glutamate. Acetyl-CoA + L-Glutamate <=> CoA + N-Acetyl-L-glutamate (R00259, EC 2.3.1.1). Catalysed by glutamate N-acetyltransferase / amino-acid N-acetyltransferase: argJ (DK65_1583).
* N-Acetyl-L-glutamate <=> N-Acetyl-L-glutamate 5-phosphate. ATP + N-Acetyl-L-glutamate <=> ADP + N-Acetyl-L-glutamate 5-phosphate (R02649, EC 2.7.2.8). Catalysed by acetylglutamate kinase: argB (DK65_2629).
* Uroporphyrinogen I <=> Coproporphyrinogen I. Uroporphyrinogen I <=> Coproporphyrinogen I + 4 CO2 (R04972, EC 4.1.1.37). Catalysed by uroporphyrinogen decarboxylase: hemE.
* Heme O <=> Heme A. Heme O + H2O + 2 Acceptor <=> Heme A + 2 Reduced acceptor (R07412, EC 1.17.99.9). Catalysed by heme a synthase: DK65_579.
* 3-Phospho-D-glycerate <=> 3-Phospho-D-glyceroyl phosphate. ATP + 3-Phospho-D-glycerate <=> ADP + 3-Phospho-D-glyceroyl phosphate (R01512, EC 2.7.2.3). Catalysed by phosphoglycerate kinase: DK65_1775.
* 3-Phospho-D-glycerate <=> 3-Phosphonooxypyruvate. 3-Phospho-D-glycerate + NAD+ <=> 3-Phosphonooxypyruvate + NADH + H+ (R01513, EC 1.1.1.95). Catalysed by D-3-phosphoglycerate dehydrogenase / 2-oxoglutarate reductase: serA (DK65_1814), DK65_3167.
* L-Serine <=> Pyruvate. L-Serine <=> Pyruvate + Ammonia (R00220, EC 4.3.1.17, 4.3.1.19). Catalysed by L-serine dehydratase: DK65_203; threonine dehydratase: ilvA (DK65_327).
* L-Serine <=> O-Phospho-L-serine. O-Phospho-L-serine + H2O <=> L-Serine + Orthophosphate (R00582, EC 3.1.3.3). Catalysed by phosphoserine phosphatase: serB (DK65_2085).
* O-Phospho-L-serine <=> 3-Phosphonooxypyruvate. O-Phospho-L-serine + 2-Oxoglutarate <=> 3-Phosphonooxypyruvate + L-Glutamate (R04173, EC 2.6.1.52). Catalysed by phosphoserine aminotransferase: DK65_1813.
* L-Cystathionine <=> L-Homocysteine. L-Cystathionine + H2O <=> L-Homocysteine + Ammonia + Pyruvate (R01286, EC 4.4.1.13). Catalysed by cysteine-S-conjugate beta-lyase: metC (DK65_623).
* L-Homocysteine <=> L-Methionine. 5-Methyltetrahydrofolate + L-Homocysteine <=> Tetrahydrofolate + L-Methionine (R00946, EC 2.1.1.13). Catalysed by 5-methyltetrahydrofolate--homocysteine methyltransferase: metH (DK65_1181).
* 2-(2'-Methylthio)ethylmalic acid <=> 3-(2'-Methylthio)ethylmalic acid (R08620, EC 4.2.1.170). Catalysed by 3-isopropylmalate/(R)-2-methylmalate dehydratase large subunit: leuC.
* 2-Oxo-5-methylthiopentanoic acid <=> Homomethionine. 2-Oxo-5-methylthiopentanoic acid + L-Amino acid <=> Homomethionine + 2-Oxo acid (R08622, EC 2.6.1.-). Catalysed by branched-chain amino acid aminotransferase: DK65_2966.
* D-Glycerate <=> 2-Phospho-D-glycerate. D-Glycerate + ATP <=> 2-Phospho-D-glycerate + ADP (R08572, EC 2.7.1.165). Catalysed by glycerate 2-kinase: DK65_991.
* 2-Phospho-D-glycerate <=> Phosphoenolpyruvate. 2-Phospho-D-glycerate <=> Phosphoenolpyruvate + H2O (R00658, EC 4.2.1.11). Catalysed by enolase 1/2/3: eno (DK65_242).
* 2-Phospho-D-glycerate <=> 3-Phospho-D-glycerate (R01518, EC 5.4.2.11). Catalysed by 2,3-bisphosphoglycerate-dependent phosphoglycerate mutase: gpm1 (DK65_2605).
* Ammonia <=> L-Glutamine. L-Glutamine + H2O <=> L-Glutamate + Ammonia (R00256, EC 3.5.1.2, 6.3.5.5). Catalysed by glutaminase: glsA (DK65_2145); carbamoyl-phosphate synthase large subunit: carB; carbamoyl-phosphate synthase small subunit: carA; phosphoribosylformylglycinamidine synthase subunit PurQ / glutaminase: purQ (DK65_528).
* L-Proline <=> (S)-1-Pyrroline-5-carboxylate. L-Proline + NAD+ <=> (S)-1-Pyrroline-5-carboxylate + NADH + H+ (R01248, EC 1.5.1.2). Catalysed by pyrroline-5-carboxylate reductase: proC (DK65_2860).
* L-Proline <=> (S)-1-Pyrroline-5-carboxylate. L-Proline + NADP+ <=> (S)-1-Pyrroline-5-carboxylate + NADPH + H+ (R01251, EC 1.5.1.2). Catalysed by pyrroline-5-carboxylate reductase: proC.
* L-Proline <=> (S)-1-Pyrroline-5-carboxylate. L-Proline + Quinone <=> (S)-1-Pyrroline-5-carboxylate + Hydroquinone (R01253, EC 1.5.5.2). Catalysed by RHH-type transcriptional regulator, proline utilization regulon repressor / proline dehydrogenase / delta 1-pyrroline-5-carboxylate dehydrogenase: DK65_2915.
* ATP + Glycerol <=> ADP + sn-Glycerol 3-phosphate (R00847, EC 2.7.1.30). Catalysed by glycerol kinase: glpK (DK65_3176).
* Links D-Glyceraldehyde and D-Glycerate. D-Glyceraldehyde + NAD+ + H2O <=> D-Glycerate + NADH + H+ (R01752, EC 1.2.1.3). Catalysed by aldehyde dehydrogenase (NAD+): DK65_2639, aldA.
* CDP-diacylglycerol <=> Phosphatidylserine. CDP-diacylglycerol + L-Serine <=> CMP + Phosphatidylserine (R01800, EC 2.7.8.8). Catalysed by CDP-diacylglycerol---serine O-phosphatidyltransferase: pssA (DK65_914).
* Phosphatidylserine <=> Phosphatidylethanolamine. Phosphatidylserine <=> Phosphatidylethanolamine + CO2 (R02055, EC 4.1.1.65). Catalysed by phosphatidylserine decarboxylase: DK65_915.
* Phosphatidate <=> CDP-diacylglycerol. CTP + Phosphatidate <=> Diphosphate + CDP-diacylglycerol (R01799, EC 2.7.7.41). Catalysed by phosphatidate cytidylyltransferase: DK65_220.
* CDP-diacylglycerol <=> Phosphatidylcholine. CDP-diacylglycerol + Choline <=> CMP + Phosphatidylcholine (R05794, EC 2.7.8.24). Catalysed by phosphatidylcholine synthase: pcs (DK65_3058).
* Phosphatidate <=> 1-Acyl-sn-glycerol 3-phosphate. Phosphatidate + CoA <=> 1-Acyl-sn-glycerol 3-phosphate + Acyl-CoA (R02241, EC 2.3.1.51). Catalysed by 1-acyl-sn-glycerol-3-phosphate acyltransferase: DK65_1537.
* 1,2-Diacyl-sn-glycerol <=> Phosphatidate. ATP + 1,2-Diacyl-sn-glycerol <=> ADP + Phosphatidate (R02240, EC 2.7.1.107). Catalysed by diacylglycerol kinase (ATP): DK65_363.
* Phosphatidylethanolamine <=> Phosphatidyl-N-methylethanolamine. S-Adenosyl-L-methionine + Phosphatidylethanolamine <=> S-Adenosyl-L-homocysteine + Phosphatidyl-N-methylethanolamine (R02056, EC 2.1.1.17). Catalysed by phosphatidylethanolamine/phosphatidyl-N-methylethanolamine N-methyltransferase: DK65_1412.
* Phosphatidyl-N-methylethanolamine <=> Phosphatidyl-N-dimethylethanolamine. S-Adenosyl-L-methionine + Phosphatidyl-N-methylethanolamine <=> S-Adenosyl-L-homocysteine + Phosphatidyl-N-dimethylethanolamine (R03424, EC 2.1.1.71). Catalysed by phosphatidylethanolamine/phosphatidyl-N-methylethanolamine N-methyltransferase: DK65_1412.
* Phosphatidyl-N-dimethylethanolamine <=> Phosphatidylcholine. S-Adenosyl-L-methionine + Phosphatidyl-N-dimethylethanolamine <=> S-Adenosyl-L-homocysteine + Phosphatidylcholine (R01320, EC 2.1.1.71). Catalysed by phosphatidylethanolamine/phosphatidyl-N-methylethanolamine N-methyltransferase: DK65_1412.
* ADP <=> ATP. ATP + NDP <=> ADP + Nucleoside triphosphate (R00331, EC 2.7.4.6). Catalysed by nucleoside-diphosphate kinase: DK65_670.
* L-Glutamate 5-semialdehyde <=> L-Glutamyl 5-phosphate. L-Glutamate 5-semialdehyde + Orthophosphate + NADP+ <=> L-Glutamyl 5-phosphate + NADPH + H+ (R03313, EC 1.2.1.41). Catalysed by glutamate-5-semialdehyde dehydrogenase: proA (DK65_1675).
* N-Acetyl-L-glutamate 5-semialdehyde <=> N-Acetyl-L-glutamate 5-phosphate. N-Acetyl-L-glutamate 5-semialdehyde + Orthophosphate + NADP+ <=> N-Acetyl-L-glutamate 5-phosphate + NADPH + H+ (R03443, EC 1.2.1.38). Catalysed by N-acetyl-gamma-glutamyl-phosphate reductase: argC (DK65_578).
* L-Ornithine <=> Putrescine. L-Ornithine <=> Putrescine + CO2 (R00670, EC 4.1.1.17). Catalysed by ornithine decarboxylase: DK65_2363.
* L-Ornithine <=> L-Proline. L-Ornithine <=> L-Proline + Ammonia (R00671, EC 4.3.1.12). Catalysed by ornithine cyclodeaminase: DK65_2752.
* sn-Glycerol 3-phosphate <=> Glycerone phosphate. sn-Glycerol 3-phosphate + NAD+ <=> Glycerone phosphate + NADH + H+ (R00842, EC 1.1.1.94). Catalysed by glycerol-3-phosphate dehydrogenase (NAD(P)+): DK65_1632.
* sn-Glycerol 3-phosphate <=> Glycerone phosphate. sn-Glycerol 3-phosphate + NADP+ <=> Glycerone phosphate + NADPH + H+ (R00844, EC 1.1.1.94). Catalysed by glycerol-3-phosphate dehydrogenase (NAD(P)+): DK65_1632.
* sn-Glycerol 3-phosphate <=> Glycerone phosphate. sn-Glycerol 3-phosphate + FAD <=> Glycerone phosphate + FADH2 (R00848, EC 1.1.5.3). Catalysed by glycerol-3-phosphate dehydrogenase: DK65_1170.
* sn-Glycerol 3-phosphate <=> 1-Acyl-sn-glycerol 3-phosphate. Acyl phosphate + sn-Glycerol 3-phosphate <=> 1-Acyl-sn-glycerol 3-phosphate + Orthophosphate (R12241, EC 2.3.1.275). Catalysed by acyl phosphate:glycerol-3-phosphate acyltransferase: plsY (DK65_3029).
* D-Ribulose 5-phosphate <=> D-Xylulose 5-phosphate (R01529, EC 5.1.3.1). Catalysed by ribulose-phosphate 3-epimerase: rpe (DK65_520).
* 2-Polyprenyl-6-methoxyphenol <=> 2-Polyprenyl-6-methoxy-1,4-benzoquinone. 2-Polyprenyl-6-methoxyphenol + Oxygen <=> 2-Polyprenyl-6-methoxy-1,4-benzoquinone + H2O (R08773, EC 1.14.13.-). Catalysed by 2-octaprenyl-6-methoxyphenol hydroxylase: DK65_1623, DK65_3057.
* 2-Polyprenyl-6-methoxy-1,4-benzoquinone <=> 2-Polyprenyl-3-methyl-6-methoxy-1,4-benzoquinone. 2-Polyprenyl-6-methoxy-1,4-benzoquinone + S-Adenosyl-L-methionine <=> 2-Polyprenyl-3-methyl-6-methoxy-1,4-benzoquinone + S-Adenosyl-L-homocysteine (R08774). Catalysed by demethylmenaquinone methyltransferase / 2-methoxy-6-polyprenyl-1,4-benzoquinol methylase: DK65_2592.
* D-Fructose 1,6-bisphosphate <=> Glycerone phosphate + D-Glyceraldehyde 3-phosphate (R01068, EC 4.1.2.13). Catalysed by fructose-bisphosphate aldolase, class II: fba (DK65_2778).
* D-Glyceraldehyde 3-phosphate <=> Glycerone phosphate (R01015, EC 5.3.1.1). Catalysed by triosephosphate isomerase (TIM): tpiA (DK65_237).
* D-Glyceraldehyde 3-phosphate <=> 3-Phospho-D-glyceroyl phosphate. D-Glyceraldehyde 3-phosphate + Orthophosphate + NAD+ <=> 3-Phospho-D-glyceroyl phosphate + NADH + H+ (R01061, EC 1.2.1.12). Catalysed by glyceraldehyde 3-phosphate dehydrogenase (phosphorylating): gap (DK65_1776).
* D-Glyceraldehyde 3-phosphate + D-Fructose 6-phosphate <=> D-Erythrose 4-phosphate + D-Xylulose 5-phosphate. D-Fructose 6-phosphate + D-Glyceraldehyde 3-phosphate <=> D-Erythrose 4-phosphate + D-Xylulose 5-phosphate (R01067, EC 2.2.1.1). Catalysed by transketolase: tkt (DK65_1777).
* D-Glyceraldehyde 3-phosphate + Sedoheptulose 7-phosphate <=> D-Xylulose 5-phosphate + D-Ribose 5-phosphate. Sedoheptulose 7-phosphate + D-Glyceraldehyde 3-phosphate <=> D-Ribose 5-phosphate + D-Xylulose 5-phosphate (R01641, EC 2.2.1.1). Catalysed by transketolase: tkt.
* D-Ribose 5-phosphate <=> 5-Phospho-alpha-D-ribose 1-diphosphate. ATP + D-Ribose 5-phosphate <=> AMP + 5-Phospho-alpha-D-ribose 1-diphosphate (R01049, EC 2.7.6.1). Catalysed by ribose-phosphate pyrophosphokinase: prs (DK65_1957).
* D-Ribose 5-phosphate <=> D-Ribulose 5-phosphate (R01056, EC 5.3.1.6). Catalysed by ribose 5-phosphate isomerase A: rpiA (DK65_367).
* D-Glyceraldehyde 3-phosphate + Sedoheptulose 7-phosphate <=> D-Erythrose 4-phosphate + D-Fructose 6-phosphate. Sedoheptulose 7-phosphate + D-Glyceraldehyde 3-phosphate <=> D-Erythrose 4-phosphate + D-Fructose 6-phosphate (R08575, EC 2.2.1.2). Catalysed by transaldolase: fsa (DK65_1710).
* D-Fructose 6-phosphate <=> D-Fructose 1,6-bisphosphate. D-Fructose 1,6-bisphosphate + H2O <=> D-Fructose 6-phosphate + Orthophosphate (R00762, EC 3.1.3.11). Catalysed by fructose-1,6-bisphosphatase I: DK65_2777; fructose-1,6-bisphosphatase II / sedoheptulose-1,7-bisphosphatase: glpX (DK65_107).
* 2-Oxoadipate <=> Glutaryl-CoA. 2-Oxoadipate + CoA + NAD+ <=> Glutaryl-CoA + CO2 + NADH + H+ (R01933, EC 1.2.1.-). Catalysed by dihydrolipoyl dehydrogenase: lpdA; 2-oxoglutarate dehydrogenase E2 component (dihydrolipoamide succinyltransferase): sucB.
* Glutaryl-CoA <=> Crotonoyl-CoA. Glutaryl-CoA + Electron-transferring flavoprotein <=> Crotonoyl-CoA + Reduced electron-transferring flavoprotein + CO2 (R02488, EC 1.3.8.6). Catalysed by glutaryl-CoA dehydrogenase: DK65_288.
* Indole <=> L-Tryptophan. L-Serine + Indole <=> L-Tryptophan + H2O (R00674, EC 4.2.1.20). Catalysed by tryptophan synthase alpha chain: trpA; tryptophan synthase beta chain: trpB.
* L-Arginine <=> Urea + L-Ornithine. L-Arginine + H2O <=> L-Ornithine + Urea (R00551, EC 3.5.3.1). Catalysed by arginase: rocF (DK65_2751).
* Agmatine <=> Putrescine. Agmatine + H2O <=> Putrescine + Urea (R01157, EC 3.5.3.11). Catalysed by agmatinase: DK65_1571, speB (DK65_577).
* Propanoyl-CoA <=> (S)-Methylmalonyl-CoA. ATP + Propanoyl-CoA + HCO3- <=> ADP + Orthophosphate + (S)-Methylmalonyl-CoA (R01859, EC 6.4.1.3). Catalysed by propionyl-CoA carboxylase alpha subunit: pccA (DK65_188); propionyl-CoA carboxylase beta subunit: pccB (DK65_189).
* Prephenate <=> 3-(4-Hydroxyphenyl)pyruvate. Prephenate + NAD+ <=> 3-(4-Hydroxyphenyl)pyruvate + CO2 + NADH + H+ (R01728, EC 1.3.1.12). Catalysed by cyclohexadieny/prephenate dehydrogenase: DK65_1542.
* Isocitrate <=> Oxalosuccinate. Isocitrate + NADP+ <=> Oxalosuccinate + NADPH + H+ (R01899, EC 1.1.1.42). Catalysed by isocitrate dehydrogenase: DK65_179.
* Oxalosuccinate <=> 2-Oxoglutarate. Oxalosuccinate <=> 2-Oxoglutarate + CO2 (R00268, EC 1.1.1.42). Catalysed by isocitrate dehydrogenase: DK65_179.
* (S)-Malate <=> Fumarate. (S)-Malate <=> Fumarate + H2O (R01082, EC 4.2.1.2). Catalysed by fumarate hydratase, class I: DK65_415; fumarate hydratase, class II: fumC (DK65_2280).
* D-Glucose 1-phosphate <=> alpha-D-Glucose 6-phosphate (R00959, EC 5.4.2.2). Catalysed by phosphoglucomutase: pgm (DK65_1303).
* alpha-D-Glucose 6-phosphate <=> beta-D-Glucose 6-phosphate (R02739, EC 5.3.1.9). Catalysed by glucose-6-phosphate isomerase: DK65_1055.
* beta-D-Glucose 6-phosphate <=> D-Glucono-1,5-lactone 6-phosphate. beta-D-Glucose 6-phosphate + NADP+ <=> D-Glucono-1,5-lactone 6-phosphate + NADPH + H+ (R02736, EC 1.1.1.363, 1.1.1.49). Catalysed by glucose-6-phosphate 1-dehydrogenase: zwf (DK65_2864).
* D-Glucono-1,5-lactone 6-phosphate <=> 6-Phospho-D-gluconate. D-Glucono-1,5-lactone 6-phosphate + H2O <=> 6-Phospho-D-gluconate (R02035, EC 3.1.1.31). Catalysed by 6-phosphogluconolactonase: pgl (DK65_2863).
* 6-Phospho-D-gluconate <=> D-Ribulose 5-phosphate. 6-Phospho-D-gluconate + NADP+ <=> D-Ribulose 5-phosphate + CO2 + NADPH + H+ (R01528, EC 1.1.1.44). Catalysed by 6-phosphogluconate dehydrogenase: gnd (DK65_2354).
* 6-Phospho-D-gluconate <=> D-Ribulose 5-phosphate. 6-Phospho-D-gluconate + NAD+ <=> D-Ribulose 5-phosphate + CO2 + NADH + H+ (R10221, EC 1.1.1.343). Catalysed by 6-phosphogluconate dehydrogenase: gnd.
* beta-D-Glucose 6-phosphate <=> D-Glucono-1,5-lactone 6-phosphate. beta-D-Glucose 6-phosphate + NAD+ <=> D-Glucono-1,5-lactone 6-phosphate + NADH + H+ (R10907, EC 1.1.1.363). Catalysed by glucose-6-phosphate 1-dehydrogenase: zwf.
* alpha-D-Glucose 6-phosphate <=> beta-D-Fructose 6-phosphate (R02740, EC 5.3.1.9). Catalysed by glucose-6-phosphate isomerase: DK65_1055.
* alpha-D-Glucose 6-phosphate <=> D-Fructose 6-phosphate (R13199, EC 5.3.1.9). Catalysed by glucose-6-phosphate isomerase: DK65_1055.
* D-Glucose 1-phosphate <=> D-Glucose 6-phosphate (R08639, EC 5.4.2.2). Catalysed by phosphoglucomutase: pgm.
* D-Glucose 6-phosphate <=> D-Glucose. ATP + D-Glucose <=> ADP + D-Glucose 6-phosphate (R00299, EC 2.7.1.2). Catalysed by glucokinase: glk (DK65_2608).
* D-Glucose 6-phosphate <=> D-Fructose 6-phosphate (R00771, EC 5.3.1.9). Catalysed by glucose-6-phosphate isomerase: DK65_1055.
* 1D-myo-Inositol 3-phosphate <=> myo-Inositol. 1D-myo-Inositol 3-phosphate + H2O <=> myo-Inositol + Orthophosphate (R01187, EC 3.1.3.25). Catalysed by myo-inositol-1(or 4)-monophosphatase: suhB (DK65_1791), DK65_2263, DK65_2919.
* myo-Inositol <=> 2,4,6/3,5-Pentahydroxycyclohexanone. myo-Inositol + NAD+ <=> 2,4,6/3,5-Pentahydroxycyclohexanone + NADH + H+ (R01183, EC 1.1.1.18). Catalysed by myo-inositol 2-dehydrogenase / D-chiro-inositol 1-dehydrogenase: idhA (DK65_2926).
* L-Homoserine <=> O-Succinyl-L-homoserine. Succinyl-CoA + L-Homoserine <=> CoA + O-Succinyl-L-homoserine (R01777, EC 2.3.1.46). Catalysed by homoserine O-succinyltransferase/O-acetyltransferase: metA (DK65_3136).
* Succinate <=> Succinyl-CoA. ATP + Succinate + CoA <=> ADP + Orthophosphate + Succinyl-CoA (R00405, EC 6.2.1.5). Catalysed by succinyl-CoA synthetase alpha subunit: sucD (DK65_1597); succinyl-CoA synthetase beta subunit: sucC (DK65_1596).
* Succinate <=> Fumarate. Quinone + Succinate <=> Hydroquinone + Fumarate (R02164, EC 1.3.5.1). Catalysed by succinate dehydrogenase flavoprotein subunit: sdhA (DK65_1619); succinate dehydrogenase iron-sulfur subunit: DK65_1620; succinate dehydrogenase cytochrome b subunit: sdhC (DK65_1617); succinate dehydrogenase membrane anchor subunit: sdhD (DK65_1618).
* Succinate <=> Succinyl-CoA. Succinyl-CoA + Acetate <=> Acetyl-CoA + Succinate (R10343, EC 2.8.3.18). Catalysed by succinyl-CoA:acetate CoA-transferase: DK65_319.
* L-Threonine <=> Glycine. L-Threonine <=> Glycine + Acetaldehyde (R00751, EC 4.1.2.48). Catalysed by threonine aldolase: psald (DK65_2406).
* L-Threonine <=> 2-Oxobutanoate. L-Threonine <=> 2-Oxobutanoate + Ammonia (R00996, EC 4.3.1.19). Catalysed by threonine dehydratase: ilvA.
* Penicillin <=> 6-Aminopenicillanate. Penicillin + H2O <=> Carboxylate + 6-Aminopenicillanate (R02170, EC 3.5.1.11). Catalysed by penicillin G amidase: acyII (DK65_2572).
* Fe-coproporphyrin III <=> Coproporphyrin III. Fe-coproporphyrin III + 2 H+ <=> Coproporphyrin III + Fe2+ (R11329, EC 4.99.1.9). Catalysed by protoporphyrin/coproporphyrin ferrochelatase: hemH.
* Aminofructose 6-phosphate <=> Iminoerythrose 4-phosphate. Aminofructose 6-phosphate + D-Ribose 5-phosphate <=> Iminoerythrose 4-phosphate + Sedoheptulose 7-phosphate (R06590, EC 2.2.1.1). Catalysed by transketolase: tkt.
* AMP <=> ADP. ATP + AMP <=> 2 ADP (R00127, EC 2.7.4.3). Catalysed by adenylate kinase: DK65_167, DK65_639.
* IMP <=> 1-(5'-Phosphoribosyl)-5-formamido-4-imidazolecarboxamide. IMP + H2O <=> 1-(5'-Phosphoribosyl)-5-formamido-4-imidazolecarboxamide (R01127, EC 3.5.4.10). Catalysed by phosphoribosylaminoimidazolecarboxamide formyltransferase / IMP cyclohydrolase: purH (DK65_1699).
* IMP <=> Xanthosine 5'-phosphate. IMP + NAD+ + H2O <=> Xanthosine 5'-phosphate + NADH + H+ (R01130, EC 1.1.1.205). Catalysed by IMP dehydrogenase: guaB (DK65_2136).
* Xanthosine 5'-phosphate <=> Xanthine. Xanthosine 5'-phosphate + Diphosphate <=> Xanthine + 5-Phospho-alpha-D-ribose 1-diphosphate (R02142, EC 2.4.2.22, 2.4.2.8). Catalysed by hypoxanthine phosphoribosyltransferase: hpt (DK65_1545); xanthine phosphoribosyltransferase: DK65_332.
* Xanthosine 5'-phosphate <=> Xanthosine. Xanthosine 5'-phosphate + H2O <=> Xanthosine + Orthophosphate (R02719, EC 3.1.3.5). Catalysed by 5'/3'-nucleotidase: surE (DK65_484).
* L-Asparagine <=> L-Aspartate. L-Asparagine + H2O <=> L-Aspartate + Ammonia (R00485, EC 3.5.1.1). Catalysed by L-asparaginase: DK65_1566, DK65_1568.
* Sulfate <=> Adenylyl sulfate. ATP + Sulfate <=> Diphosphate + Adenylyl sulfate (R00529, EC 2.7.7.4). Catalysed by bifunctional enzyme CysN/CysC: cysC (DK65_1176); sulfate adenylyltransferase subunit 2: cysD (DK65_1178).
* Ethanol <=> Acetaldehyde. Ethanol + NAD+ <=> Acetaldehyde + NADH + H+ (R00754, EC 1.1.1.1). Catalysed by alcohol dehydrogenase: DK65_2905, DK65_518; S-(hydroxymethyl)glutathione dehydrogenase / alcohol dehydrogenase: DK65_1236; alcohol dehydrogenase, propanol-preferring: DK65_1167, DK65_315.
* 5-Phosphoribosylamine <=> 5-Phospho-alpha-D-ribose 1-diphosphate. 5-Phosphoribosylamine + Diphosphate + L-Glutamate <=> L-Glutamine + 5-Phospho-alpha-D-ribose 1-diphosphate + H2O (R01072, EC 2.4.2.14). Catalysed by amidophosphoribosyltransferase: purF (DK65_912).
* L-Leucine <=> 4-Methyl-2-oxopentanoate. L-Leucine + 2-Oxoglutarate <=> 4-Methyl-2-oxopentanoate + L-Glutamate (R01090, EC 2.6.1.42). Catalysed by branched-chain amino acid aminotransferase: DK65_2966.
* Butanoyl-CoA <=> Crotonoyl-CoA. Butanoyl-CoA + FAD <=> FADH2 + Crotonoyl-CoA (R01175, EC 1.3.8.1, 1.3.8.7). Catalysed by butyryl-CoA dehydrogenase: DK65_3172; acyl-CoA dehydrogenase: DK65_2845.
* alpha-D-Glucose <=> beta-D-Glucose (R01602, EC 5.1.3.3). Catalysed by aldose 1-epimerase: galm (DK65_512).
* beta-D-Glucose <=> beta-D-Glucose 6-phosphate. ATP + beta-D-Glucose <=> ADP + beta-D-Glucose 6-phosphate (R01600, EC 2.7.1.2). Catalysed by glucokinase: glk.
* Apo-[acyl-carrier protein] <=> Acyl-carrier protein. CoA + Apo-[acyl-carrier protein] <=> Adenosine 3',5'-bisphosphate + Acyl-carrier protein (R01625, EC 2.7.8.7). Catalysed by holo-[acyl-carrier protein] synthase: acpS (DK65_702); enterobactin synthetase component D / holo-[acyl-carrier protein] synthase: DK65_2445.
* alpha-D-Glucose <=> alpha-D-Glucose 6-phosphate. ATP + alpha-D-Glucose <=> ADP + alpha-D-Glucose 6-phosphate (R01786, EC 2.7.1.2). Catalysed by glucokinase: glk.
* (S)-3-Hydroxybutanoyl-CoA <=> Acetoacetyl-CoA. (S)-3-Hydroxybutanoyl-CoA + NAD+ <=> Acetoacetyl-CoA + NADH + H+ (R01975, EC 1.1.1.35). Catalysed by 3-hydroxyacyl-CoA dehydrogenase / enoyl-CoA hydratase / 3-hydroxybutyryl-CoA epimerase: DK65_2849.
* N-Acetylornithine <=> N-Acetyl-L-glutamate 5-semialdehyde. N-Acetylornithine + 2-Oxoglutarate <=> N-Acetyl-L-glutamate 5-semialdehyde + L-Glutamate (R02283, EC 2.6.1.11). Catalysed by acetylornithine/N-succinyldiaminopimelate aminotransferase: argD (DK65_1041).
* (S)-3-Hydroxybutanoyl-CoA <=> Crotonoyl-CoA. (S)-3-Hydroxybutanoyl-CoA <=> Crotonoyl-CoA + H2O (R03026, EC 4.2.1.150, 4.2.1.17). Catalysed by enoyl-CoA hydratase: DK65_1358, DK65_2252; short-chain-enoyl-CoA hydratase: DK65_1490; 3-hydroxyacyl-CoA dehydrogenase / enoyl-CoA hydratase / 3-hydroxybutyryl-CoA epimerase: DK65_2849.
* (S)-2-Methylbutanoyl-CoA <=> 2-Methylbut-2-enoyl-CoA. (S)-2-Methylbutanoyl-CoA + Acceptor <=> 2-Methylbut-2-enoyl-CoA + Reduced acceptor (R03172, EC 1.3.8.1, 1.3.8.7). Catalysed by butyryl-CoA dehydrogenase: DK65_3172; acyl-CoA dehydrogenase: DK65_2845.
* Links (S)-2-Methylbutanoyl-CoA and CoA. (S)-2-Methylbutanoyl-CoA + Enzyme N6-(dihydrolipoyl)lysine <=> CoA + [Dihydrolipoyllysine-residue (2-methylpropanoyl)transferase] S-(2-methylbutanoyl)dihydrolipoyllysine (R03174, EC 2.3.1.168). Catalysed by 2-oxoisovalerate dehydrogenase E2 component (dihydrolipoyl transacylase): bkdB (DK65_3104).
* 5-Phosphoribosylamine <=> 5'-Phosphoribosylglycinamide. ATP + 5-Phosphoribosylamine + Glycine <=> ADP + Orthophosphate + 5'-Phosphoribosylglycinamide (R04144, EC 6.3.4.13). Catalysed by phosphoribosylamine---glycine ligase: purD (DK65_942).
* 5'-Phosphoribosylglycinamide <=> 5'-Phosphoribosyl-N-formylglycinamide. 10-Formyltetrahydrofolate + 5'-Phosphoribosylglycinamide <=> Tetrahydrofolate + 5'-Phosphoribosyl-N-formylglycinamide (R04325, EC 2.1.2.2). Catalysed by phosphoribosylglycinamide formyltransferase 1: purN (DK65_653).
* 5'-Phosphoribosyl-N-formylglycinamide <=> 2-(Formamido)-N1-(5'-phosphoribosyl)acetamidine. ATP + 5'-Phosphoribosyl-N-formylglycinamide + L-Glutamine + H2O <=> ADP + Orthophosphate + 2-(Formamido)-N1-(5'-phosphoribosyl)acetamidine + L-Glutamate (R04463, EC 6.3.5.3). Catalysed by phosphoribosylformylglycinamidine synthase subunit PurS: purS (DK65_527); phosphoribosylformylglycinamidine synthase subunit PurQ / glutaminase: purQ; phosphoribosylformylglycinamidine synthase subunit PurL: purL (DK65_531).
* 2-(Formamido)-N1-(5'-phosphoribosyl)acetamidine <=> Aminoimidazole ribotide. ATP + 2-(Formamido)-N1-(5'-phosphoribosyl)acetamidine <=> ADP + Orthophosphate + Aminoimidazole ribotide (R04208, EC 6.3.3.1). Catalysed by phosphoribosylformylglycinamidine cyclo-ligase: purM (DK65_652).
* Aminoimidazole ribotide <=> 5-Carboxyamino-1-(5-phospho-D-ribosyl)imidazole. ATP + Aminoimidazole ribotide + HCO3- <=> ADP + Orthophosphate + 5-Carboxyamino-1-(5-phospho-D-ribosyl)imidazole (R07404, EC 6.3.4.18). Catalysed by 5-(carboxyamino)imidazole ribonucleotide synthase: purK (DK65_1760).
* 5-Carboxyamino-1-(5-phospho-D-ribosyl)imidazole <=> 1-(5-Phospho-D-ribosyl)-5-amino-4-imidazolecarboxylate (R07405, EC 5.4.99.18). Catalysed by 5-(carboxyamino)imidazole ribonucleotide mutase: purE (DK65_1761).
* 1-(5-Phospho-D-ribosyl)-5-amino-4-imidazolecarboxylate <=> 1-(5'-Phosphoribosyl)-5-amino-4-(N-succinocarboxamide)-imidazole. ATP + 1-(5-Phospho-D-ribosyl)-5-amino-4-imidazolecarboxylate + L-Aspartate <=> ADP + Orthophosphate + 1-(5'-Phosphoribosyl)-5-amino-4-(N-succinocarboxamide)-imidazole (R04591, EC 6.3.2.6). Catalysed by phosphoribosylaminoimidazole-succinocarboxamide synthase: purC (DK65_526).
* 1-(5'-Phosphoribosyl)-5-amino-4-(N-succinocarboxamide)-imidazole <=> 1-(5'-Phosphoribosyl)-5-amino-4-imidazolecarboxamide. 1-(5'-Phosphoribosyl)-5-amino-4-(N-succinocarboxamide)-imidazole <=> Fumarate + 1-(5'-Phosphoribosyl)-5-amino-4-imidazolecarboxamide (R04559, EC 4.3.2.2). Catalysed by adenylosuccinate lyase: purB (DK65_521).
* 1-(5'-Phosphoribosyl)-5-amino-4-imidazolecarboxamide <=> 1-(5'-Phosphoribosyl)-5-formamido-4-imidazolecarboxamide. 10-Formyltetrahydrofolate + 1-(5'-Phosphoribosyl)-5-amino-4-imidazolecarboxamide <=> Tetrahydrofolate + 1-(5'-Phosphoribosyl)-5-formamido-4-imidazolecarboxamide (R04560, EC 2.1.2.3). Catalysed by phosphoribosylaminoimidazolecarboxamide formyltransferase / IMP cyclohydrolase: purH.
* (2S,3S)-3-Hydroxy-2-methylbutanoyl-CoA <=> 2-Methylacetoacetyl-CoA. (2S,3S)-3-Hydroxy-2-methylbutanoyl-CoA + NAD+ <=> 2-Methylacetoacetyl-CoA + NADH + H+ (R04203, EC 1.1.1.35). Catalysed by 3-hydroxyacyl-CoA dehydrogenase / enoyl-CoA hydratase / 3-hydroxybutyryl-CoA epimerase: DK65_2849.
* (2S,3S)-3-Hydroxy-2-methylbutanoyl-CoA <=> 2-Methylbut-2-enoyl-CoA. (2S,3S)-3-Hydroxy-2-methylbutanoyl-CoA <=> 2-Methylbut-2-enoyl-CoA + H2O (R04204, EC 4.2.1.17). Catalysed by enoyl-CoA hydratase: DK65_1358, DK65_2252; 3-hydroxyacyl-CoA dehydrogenase / enoyl-CoA hydratase / 3-hydroxybutyryl-CoA epimerase: DK65_2849.
* 2-Octaprenyl-6-methoxy-1,4-benzoquinone <=> 2-Octaprenyl-3-methyl-6-methoxy-1,4-benzoquinone. 2-Octaprenyl-6-methoxy-1,4-benzoquinone + S-Adenosyl-L-methionine <=> 2-Octaprenyl-3-methyl-6-methoxy-1,4-benzoquinone + S-Adenosyl-L-homocysteine (R04990). Catalysed by demethylmenaquinone methyltransferase / 2-methoxy-6-polyprenyl-1,4-benzoquinol methylase: DK65_2592.
* 2-Octaprenyl-3-methyl-5-hydroxy-6-methoxy-1,4-benzoquinone <=> Ubiquinone-8. 2-Octaprenyl-3-methyl-5-hydroxy-6-methoxy-1,4-benzoquinone + S-Adenosyl-L-methionine <=> Ubiquinone-8 + S-Adenosyl-L-homocysteine (R05614, EC 2.1.1.64). Catalysed by 2-polyprenyl-6-hydroxyphenyl methylase / 3-demethylubiquinone-9 3-methyltransferase: ubiG.
* UDP-glucose <=> D-Glucose 1-phosphate. UTP + D-Glucose 1-phosphate <=> Diphosphate + UDP-glucose (R00289, EC 2.7.7.9). Catalysed by UTP--glucose-1-phosphate uridylyltransferase: galU (DK65_2388).
* D-Fructose <=> D-Fructose 6-phosphate. ATP + D-Fructose <=> ADP + D-Fructose 6-phosphate (R00760, EC 2.7.1.4). Catalysed by fructokinase: DK65_1249.
* (S)-3-Methyl-2-oxopentanoic acid + Enzyme N6-(lipoyl)lysine <=> [Dihydrolipoyllysine-residue (2-methylpropanoyl)transferase] S-(2-methylbutanoyl)dihydrolipoyllysine + CO2 (R04225, EC 1.2.4.4). Catalysed by 2-oxoisovalerate dehydrogenase E1 component subunit alpha: bkdA1 (DK65_3106); 2-oxoisovalerate dehydrogenase E1 component subunit beta: bkdA2 (DK65_3105); 2-oxoisovalerate dehydrogenase E1 component: DK65_2424.
* Prephytoene diphosphate <=> all-trans-Phytoene + Diphosphate (R07270, EC 2.5.1.32). Catalysed by 15-cis-phytoene synthase: DK65_475.
* Enzyme N6-(dihydrolipoyl)lysine + NAD+ <=> Enzyme N6-(lipoyl)lysine + NADH + H+ (R07618, EC 1.8.1.4). Catalysed by dihydrolipoyl dehydrogenase: lpdA.

Other genes on the map:
* hss (DK65_2381): homospermidine synthase [K00808; EC 2.5.1.44]
* ppdK (DK65_861): pyruvate, phosphate dikinase [K01006; EC 2.7.9.1]
* plsX (DK65_591): fatty acid/phospholipid synthesis protein PlsX [K03621; EC 2.3.1.274]
* DK65_2186: SCP-2 sterol transfer family protein [K24843]

Name of this pathway: Biosynthesis of secondary metabolites - Brucella pinnipedialis 6/566
KEGG pathway bpv01110

Modules complete in this genome:
* Valine/isoleucine biosynthesis, pyruvate => valine / 2-oxobutanoate => isoleucine (M00019)
* Cysteine biosynthesis, serine => cysteine (M00021)
* Shikimate pathway, phosphoenolpyruvate + erythrose-4P => chorismate (M00022)
* Tryptophan biosynthesis, chorismate => tryptophan (M00023)
* Histidine biosynthesis, PRPP => histidine (M00026)
* Glyoxylate cycle (M00012)
* Threonine biosynthesis, aspartate => homoserine => threonine (M00018)
* Leucine biosynthesis, 2-oxoisovalerate => 2-oxoisocaproate (M00432)

Related pathways:
* Glycolysis / Gluconeogenesis; Citrate cycle (TCA cycle); Pentose phosphate pathway; Ascorbate and aldarate metabolism; Mycolic acid biosynthesis; Ubiquinone and other terpenoid-quinone biosynthesis; Arginine biosynthesis; Purine metabolism; Alanine, aspartate and glutamate metabolism; Glycine, serine and threonine metabolism; Monobactam biosynthesis; Cysteine and methionine metabolism; Valine, leucine and isoleucine degradation; Valine, leucine and isoleucine biosynthesis; Lysine biosynthesis; Carbapenem biosynthesis; Histidine metabolism; Tryptophan metabolism; Phenylalanine, tyrosine and tryptophan biosynthesis; Novobiocin biosynthesis; Phosphonate and phosphinate metabolism; Cyanoamino acid metabolism; Starch and sucrose metabolism; Streptomycin biosynthesis; Polyketide sugar unit biosynthesis; Glycerophospholipid metabolism; Glyoxylate and dicarboxylate metabolism; Butanoate metabolism; Riboflavin metabolism; Pantothenate and CoA biosynthesis; Porphyrin metabolism; Terpenoid backbone biosynthesis; Carotenoid biosynthesis; Biosynthesis of various plant secondary metabolites; Biosynthesis of siderophore group nonribosomal peptides
